iJO1366_AC (Don86/mlardelli-zfin): genome-scale metabolic model of Escherichia coli str. K-12 substr. MG1655
File iJO1366_AC.xml in the GitHub repository Don86/mlardelli-zfin.

The model has 2583 reactions, 1805 metabolites and 1366 genes. Metabolites by compartment: cytosol 1039, periplasm 442, extracellular space 324.

Subsystems (reactions, genes):
- Transport, Inner Membrane: 332, 248
- Exchange and demand reactions: 330, 0
- Transport, Outer Membrane Porin: 270, 7
- Glycerophospholipid Metabolism: 246, 24
- Cofactor and Prosthetic Group Biosynthesis: 219, 179
- Alternate Carbon Metabolism: 195, 178
- Nucleotide Salvage Pathway: 140, 78
- Cell Envelope Biosynthesis: 134, 53
- Inorganic Ion Transport and Metabolism: 112, 82
- Lipopolysaccharide Biosynthesis / Recycling: 71, 56
- Oxidative Phosphorylation: 52, 99
- Transport, Outer Membrane: 46, 24
- Membrane Lipid Metabolism: 41, 15
- Arginine and Proline Metabolism: 40, 41
- Murein Recycling: 38, 29
- Unassigned: 27, 34
- Purine and Pyrimidine Biosynthesis: 25, 22
- Tyrosine, Tryptophan, and Phenylalanine Metabolism: 23, 24
- tRNA Charging: 22, 24
- Glycolysis/Gluconeogenesis: 22, 33
- Threonine and Lysine Metabolism: 19, 20
- Valine, Leucine, and Isoleucine Metabolism: 16, 15
- Methionine Metabolism: 15, 15
- Murein Biosynthesis: 15, 10
- Citric Acid Cycle: 14, 22
- Glycine and Serine Metabolism: 14, 15
- Nitrogen Metabolism: 13, 16
- Cysteine Metabolism: 13, 25
- Pentose Phosphate Pathway: 12, 15
- Pyruvate Metabolism: 10, 39
- Histidine Metabolism: 10, 9
- Methylglyoxal Metabolism: 9, 8
- Alanine and Aspartate Metabolism: 9, 12
- Folate Metabolism: 9, 10
- Anaplerotic Reactions: 8, 10
- Glutamate Metabolism: 6, 11
- Glyoxylate Metabolism: 4, 4
- Reactions with no subsystem: 2, 0

Biomass reaction E. coli biomass objective function (iJO1366) - WT - with 53.95 GAM estimate: 0.000223 10-Formyltetrahydrofolate [cytosol] + 0.000223 2-Demethylmenaquinol 8 [cytosol] + 2.5e-05 [2Fe-2S] iron-sulfur cluster [cytosol] + 0.000248 [4Fe-4S] iron-sulfur cluster [cytosol] + 0.000223 5-Methyltetrahydrofolate [cytosol] + 0.000279 Acetyl-CoA [cytosol] + 0.000223 Adenosylcobalamin [cytosol] + 0.499149 L-Alanine [cytosol] + 0.000223 S-Adenosyl-L-methionine [cytosol] + 0.28742 L-Arginine [cytosol] + 0.234232 L-Asparagine [cytosol] + 0.234232 L-Aspartate [cytosol] + 54.12 ATP [cytosol] + 0.000116 bis-molybdopterin guanine dinucleotide [cytosol] + 2e-06 Biotin [cytosol] + 0.004952 Calcium [cytosol] + 0.000223 chorismate [cytosol] + 0.004952 Chloride [cytosol] + 0.000168 Coenzyme A [cytosol] + 2.4e-05 Co2+ [cytosol] + 0.129799 CTP [cytosol] + 0.000674 Cu2+ [cytosol] + 0.088988 L-Cysteine [cytosol] + 0.024805 dATP [cytosol] + 0.025612 dCTP [cytosol] + 0.025612 dGTP [cytosol] + 0.024805 dTTP [cytosol] + 0.000223 Enterochelin [cytosol] + 0.000223 Flavin adenine dinucleotide oxidized [cytosol] + 0.006388 Fe2+ [cytosol] + 0.007428 Fe3+ [cytosol] + 0.255712 L-Glutamine [cytosol] + 0.255712 L-Glutamate [cytosol] + 0.595297 Glycine [cytosol] + 0.154187 Glycogen [cytosol] + 0.000223 Reduced glutathione [cytosol] + 0.209121 GTP [cytosol] + 48.7529 H2O [cytosol] + 0.000223 Heme O [cytosol] + 0.092056 L-Histidine [cytosol] + 0.282306 L-Isoleucine [cytosol] + 0.18569 potassium [cytosol] + 0.437778 L-Leucine [cytosol] + 3e-06 lipoate (protein bound) [cytosol] + 0.333448 L-Lysine [cytosol] + 3.1e-05 Malonyl-CoA [cytosol] + 0.149336 L-Methionine [cytosol] + 0.008253 magnesium [cytosol] + 0.000223 5,10-Methylenetetrahydrofolate [cytosol] + 0.000658 Mn2+ [cytosol] + 7e-06 Molybdate [cytosol] + 7e-06 molybdopterin cytosine dinucleotide [cytosol] + 7e-06 molybdopterin guanine dinucleotide [cytosol] + 0.000223 Menaquinol 8 [cytosol] + 0.001787 Nicotinamide adenine dinucleotide [cytosol] + 4.5e-05 Nicotinamide adenine dinucleotide - reduced [cytosol] + 0.000112 Nicotinamide adenine dinucleotide phosphate [cytosol] + 0.000335 Nicotinamide adenine dinucleotide phosphate - reduced [cytosol] + 0.012379 Ammonium [cytosol] + 0.000307 nickel [cytosol] + 0.012366 phosphatidylethanolamine (dihexadecanoyl, n-C16:0) [cytosol] + 0.009618 phosphatidylethanolamine (dihexadec-9enoyl, n-C16:1) [cytosol] + 0.004957 phosphatidylethanolamine (dioctadec-11-enoyl, n-C18:1) [cytosol] + 0.005707 Phosphatidylglycerol (dihexadecanoyl, n-C16:0) [cytosol] + 0.004439 Phosphatidylglycerol (dihexadec-9-enoyl, n-C16:1) [cytosol] + 0.002288 Phosphatidylglycerol (dioctadec-11-enoyl, n-C18:1) [cytosol] + 0.180021 L-Phenylalanine [cytosol] + 0.000223 Protoheme [cytosol] + 0.214798 L-Proline [cytosol] + 0.03327 Putrescine [cytosol] + 0.000223 Pyridoxal 5'-phosphate [cytosol] + 0.000223 Ubiquinol-8 [cytosol] + 0.000223 Riboflavin [cytosol] + 0.209684 L-Serine [cytosol] + 0.000223 Siroheme [cytosol] + 0.004126 Sulfate [cytosol] + 0.006744 Spermidine [cytosol] + 9.8e-05 Succinyl-CoA [cytosol] + 0.000223 5,6,7,8-Tetrahydrofolate [cytosol] + 0.000223 Thiamine diphosphate [cytosol] + 0.246506 L-Threonine [cytosol] + 0.055234 L-Tryptophan [cytosol] + 0.133993 L-Tyrosine [cytosol] + 5.5e-05 Undecaprenyl diphosphate [cytosol] + 0.140101 UTP [cytosol] + 0.411184 L-Valine [cytosol] + 0.000324 Zinc [cytosol] + 0.008151 core oligosaccharide lipid A [extracellular space] + 0.002944 cardiolipin (tetrahexadecanoyl, n-C16:0) [periplasm] + 0.00229 cardiolipin (tetrahexadec-9-enoyl, n-C16:1) [periplasm] + 0.00118 cardiolipin (tetraoctadec-11-enoyl, n-C18:1) [periplasm] + 0.001345 two linked disacharide tripeptide murein units (uncrosslinked, middle of chain) [periplasm] + 0.000605 two disacharide linked murein units, tripeptide crosslinked tetrapeptide (A2pm->D-ala) (middle of chain) [periplasm] + 0.005381 two linked disacharide tetrapeptide murein units (uncrosslinked, middle of chain) [periplasm] + 0.005448 two disacharide linked murein units, tetrapeptide corsslinked tetrapeptide (A2pm->D-ala) (middle of chain) [periplasm] + 0.000673 three disacharide linked murein units (tetrapeptide crosslinked tetrapeptide (A2pm->D-ala) _ tetrapeptide corsslinked tetrapeptide (A2pm->D-ala)) (middle of chain) [periplasm] + 0.031798 phosphatidylethanolamine (dihexadecanoyl, n-C16:0) [periplasm] + 0.024732 phosphatidylethanolamine (dihexadec-9enoyl, n-C16:1) [periplasm] + 0.012747 phosphatidylethanolamine (dioctadec-11-enoyl, n-C18:1) [periplasm] + 0.004892 Phosphatidylglycerol (dihexadecanoyl, n-C16:0) [periplasm] + 0.003805 Phosphatidylglycerol (dihexadec-9-enoyl, n-C16:1) [periplasm] + 0.001961 Phosphatidylglycerol (dioctadec-11-enoyl, n-C18:1) [periplasm] => 53.95 ADP [cytosol] + 53.95 H+ [cytosol] + 53.9459 Phosphate [cytosol] + 0.749831 Diphosphate [cytosol]

Biomass reaction E. coli biomass objective function (iJO1366) - core - with 53.95 GAM estimate: 0.000223 10-Formyltetrahydrofolate [cytosol] + 2.6e-05 [2Fe-2S] iron-sulfur cluster [cytosol] + 0.000223 2-Octaprenyl-6-hydroxyphenol [cytosol] + 0.00026 [4Fe-4S] iron-sulfur cluster [cytosol] + 0.513689 L-Alanine [cytosol] + 0.000223 S-Adenosyl-L-methionine [cytosol] + 0.295792 L-Arginine [cytosol] + 0.241055 L-Asparagine [cytosol] + 0.241055 L-Aspartate [cytosol] + 54.1248 ATP [cytosol] + 0.000122 bis-molybdopterin guanine dinucleotide [cytosol] + 2e-06 Biotin [cytosol] + 0.005205 Calcium [cytosol] + 0.005205 Chloride [cytosol] + 0.000576 Coenzyme A [cytosol] + 2.5e-05 Co2+ [cytosol] + 0.133508 CTP [cytosol] + 0.000709 Cu2+ [cytosol] + 0.09158 L-Cysteine [cytosol] + 0.026166 dATP [cytosol] + 0.027017 dCTP [cytosol] + 0.027017 dGTP [cytosol] + 0.026166 dTTP [cytosol] + 0.000223 Flavin adenine dinucleotide oxidized [cytosol] + 0.006715 Fe2+ [cytosol] + 0.007808 Fe3+ [cytosol] + 0.26316 L-Glutamine [cytosol] + 0.26316 L-Glutamate [cytosol] + 0.612638 Glycine [cytosol] + 0.215096 GTP [cytosol] + 48.6015 H2O [cytosol] + 0.094738 L-Histidine [cytosol] + 0.290529 L-Isoleucine [cytosol] + 0.195193 potassium [cytosol] + 0.450531 L-Leucine [cytosol] + 0.343161 L-Lysine [cytosol] + 0.153686 L-Methionine [cytosol] + 0.008675 magnesium [cytosol] + 0.000223 5,10-Methylenetetrahydrofolate [cytosol] + 0.000691 Mn2+ [cytosol] + 7e-06 Molybdate [cytosol] + 0.001831 Nicotinamide adenine dinucleotide [cytosol] + 0.000447 Nicotinamide adenine dinucleotide phosphate [cytosol] + 0.013013 Ammonium [cytosol] + 0.000323 nickel [cytosol] + 0.017868 phosphatidylethanolamine (dihexadecanoyl, n-C16:0) [cytosol] + 0.054154 phosphatidylethanolamine (dihexadec-9enoyl, n-C16:1) [cytosol] + 0.185265 L-Phenylalanine [cytosol] + 0.000223 Protoheme [cytosol] + 0.221055 L-Proline [cytosol] + 0.000223 Pyridoxal 5'-phosphate [cytosol] + 0.000223 Riboflavin [cytosol] + 0.215792 L-Serine [cytosol] + 0.000223 Siroheme [cytosol] + 0.004338 Sulfate [cytosol] + 0.000223 5,6,7,8-Tetrahydrofolate [cytosol] + 0.000223 Thiamine diphosphate [cytosol] + 0.253687 L-Threonine [cytosol] + 0.056843 L-Tryptophan [cytosol] + 0.137896 L-Tyrosine [cytosol] + 5.5e-05 Undecaprenyl diphosphate [cytosol] + 0.144104 UTP [cytosol] + 0.423162 L-Valine [cytosol] + 0.000341 Zinc [cytosol] + 0.019456 KDO(2)-lipid IV(A) [extracellular space] + 0.013894 two disacharide linked murein units, pentapeptide crosslinked tetrapeptide (A2pm->D-ala) (middle of chain) [periplasm] + 0.045946 phosphatidylethanolamine (dihexadecanoyl, n-C16:0) [periplasm] + 0.02106 phosphatidylethanolamine (dihexadec-9enoyl, n-C16:1) [periplasm] => 53.95 ADP [cytosol] + 53.95 H+ [cytosol] + 53.9457 Phosphate [cytosol] + 0.773903 Diphosphate [cytosol]